One subsystem of bin16.mdl (vicru93/Community-scale-metabolic-modelling-in-AD), a genome-scale metabolic model of an organism or community that the file does not name: 5 reactions and 4 genes.
The model file names no subsystems; reactions are grouped by the subsystem or pathway that their identifiers have in BiGG, VMH, KEGG or MetaCyc, so a group may be only a fragment of its pathway.

1. UTP:D-Tagatose 6-phosphate 1-phosphotransferase, EC 2.7.1.11
   UTP + D-Tagatose 6-phosphate -> UDP + H+ + D-Tagatose 1,6-biphosphate  (cytosol)
   Genes: bin16_IDBA_re-assembly_contigs.fa_assembly.RAST.CDS.1377 and bin16_IDBA_re-assembly_contigs.fa_assembly.RAST.CDS.1377_mRNA

2. ATP:D-tagatose-6-phosphate 1-phosphotransferase, EC 2.7.1.144, 2.7.1.11, 2.7.1.56
   ATP + D-Tagatose 6-phosphate <-> ADP + H+ + D-Tagatose 1,6-biphosphate  (cytosol)
   Genes: bin16_IDBA_re-assembly_contigs.fa_assembly.RAST.CDS.1377 and bin16_IDBA_re-assembly_contigs.fa_assembly.RAST.CDS.1377_mRNA

3. ITP:D-Tagatose 6-phosphate 1-phosphotransferase, EC 2.7.1.11
   ITP + D-Tagatose 6-phosphate <-> H+ + IDP + D-Tagatose 1,6-biphosphate  (cytosol)
   Genes: bin16_IDBA_re-assembly_contigs.fa_assembly.RAST.CDS.1377 and bin16_IDBA_re-assembly_contigs.fa_assembly.RAST.CDS.1377_mRNA

4. CTP:D-Tagatose 6-phosphate 1-phosphotransferase, EC 2.7.1.11
   CTP + D-Tagatose 6-phosphate -> H+ + CDP + D-Tagatose 1,6-biphosphate  (cytosol)
   Genes: bin16_IDBA_re-assembly_contigs.fa_assembly.RAST.CDS.1377 and bin16_IDBA_re-assembly_contigs.fa_assembly.RAST.CDS.1377_mRNA

5. UDPglucose 4-epimerase, EC 5.1.3.2
   UDP-glucose <-> UDP-galactose  (cytosol)
   Genes: bin16_IDBA_re-assembly_contigs.fa_assembly.RAST.CDS.434_mRNA and bin16_IDBA_re-assembly_contigs.fa_assembly.RAST.CDS.434

Subsystem: Galactose metabolism